EMBL GEMs Nosocomiicoccus massiliensis NP2: Glycine, serine, alanine, and threonine metabolism
Organism: Nosocomiicoccus massiliensis NP2
3 reactions and 1 gene.
The model file names no subsystems; reactions are grouped by the subsystem or pathway that their identifiers have in BiGG, VMH, KEGG or MetaCyc, so a group may be only a fragment of its pathway.

1. HSDx, EC 1.1.1.3
   L-Homoserine + NAD+ <=> L-Aspartate 4-semialdehyde + H+ + NADH  (cytosol)

2. L-allo-Threonine Aldolase, EC 4.1.2.5
   L-Allo-threonine => Acetaldehyde + Glycine  (cytosol)

3. Threonine aldolase, EC 4.1.2.5
   L-Threonine => Acetaldehyde + Glycine  (cytosol)
   Genes: WP_040928304.1